ecModel (SysBioChalmers/EnzymeConstrained_humanModels): Beta oxidation of di-unsaturated fatty acids (n-6) (mitochondrial)
Organism: Homo sapiens
41 reactions and 15 genes.

- FAD + linoleoyl-CoA → pmet_HMR_3275 in the mitochondria. (arm), encoded by ACADVL or ACADM or ACAD9.
- 6.825e-06 prot_P49748 [extracellular] + pmet_HMR_3275 [mitochondria] → FADH2 [mitochondria] + trans,cis,cis-2,9,12-octadecatrienoyl-CoA [mitochondria]. (No1), encoded by ACADVL.
- H2O [mitochondria] + trans,cis,cis-2,9,12-octadecatrienoyl-CoA [mitochondria] + 4.9017e-08 prot_P30084 [extracellular] + 4.9017e-08 prot_P40939 [extracellular] + 4.9017e-08 prot_Q08426 [extracellular] → (3S)-3-hydroxylinoleoyl-CoA [mitochondria]. (No1), encoded by HADHA and EHHADH and ECHS1.
- (3S)-3-hydroxylinoleoyl-CoA [mitochondria] + NAD+ [mitochondria] + 1.5288e-07 prot_P40939 [extracellular] + 1.5288e-07 prot_Q16836 [extracellular] + 1.5288e-07 prot_Q99714 [extracellular] → 3-oxolinoleoyl-CoA [mitochondria] + H+ [mitochondria] + NADH [mitochondria]. (No1), encoded by HSD17B10 and HADHA and HADH.
- 3-oxolinoleoyl-CoA [mitochondria] + CoA [mitochondria] + 1.8769e-05 prot_P40939 [extracellular] + 1.8769e-05 prot_P42765 [extracellular] + 1.8769e-05 prot_P55084 [extracellular] → acetyl-CoA [mitochondria] + cis,cis-palmito-7,10-dienoyl-CoA [mitochondria]. (No1), encoded by HADHA and HADHB and ACAA2.
- cis,cis-palmito-7,10-dienoyl-CoA + FAD → pmet_HMR_3280 in the mitochondria. (arm), encoded by ACADVL or ACADM or ACAD9.
- 6.825e-06 prot_P49748 [extracellular] + pmet_HMR_3280 [mitochondria] → FADH2 [mitochondria] + trans,cis,cis-2,7,10-hexadecatrienoyl-CoA [mitochondria]. (No1), encoded by ACADVL.
- H2O [mitochondria] + trans,cis,cis-2,7,10-hexadecatrienoyl-CoA [mitochondria] + 4.9017e-08 prot_P30084 [extracellular] + 4.9017e-08 prot_P40939 [extracellular] + 4.9017e-08 prot_Q08426 [extracellular] → (3S)-3-hydroxy-cis,cis-palmito-7,10-dienoyl-CoA [mitochondria]. (No1), encoded by HADHA and EHHADH and ECHS1.
- (3S)-3-hydroxy-cis,cis-palmito-7,10-dienoyl-CoA [mitochondria] + NAD+ [mitochondria] + 1.5288e-07 prot_P40939 [extracellular] + 1.5288e-07 prot_Q16836 [extracellular] + 1.5288e-07 prot_Q99714 [extracellular] → 3-oxo-cis,cis-7,10-hexadecadienoyl-CoA [mitochondria] + H+ [mitochondria] + NADH [mitochondria]. (No1), encoded by HSD17B10 and HADHA and HADH.
- 3-oxo-cis,cis-7,10-hexadecadienoyl-CoA [mitochondria] + CoA [mitochondria] + 1.8769e-05 prot_P40939 [extracellular] + 1.8769e-05 prot_P42765 [extracellular] + 1.8769e-05 prot_P55084 [extracellular] → acetyl-CoA [mitochondria] + cis,cis-myristo-5,8-dienoyl-CoA [mitochondria]. (No1), encoded by HADHA and HADHB and ACAA2.
- cis,cis-myristo-5,8-dienoyl-CoA + FAD → pmet_HMR_3284 in the mitochondria. (arm), encoded by ACADVL or ACADM or ACAD9.
- 6.825e-06 prot_P49748 [extracellular] + pmet_HMR_3284 [mitochondria] → FADH2 [mitochondria] + trans-2-cis,cis-5,8-tetradecatrienoyl-CoA [mitochondria]. (No1), encoded by ACADVL.
- H2O [mitochondria] + trans-2-cis,cis-5,8-tetradecatrienoyl-CoA [mitochondria] + 4.9017e-08 prot_P30084 [extracellular] + 4.9017e-08 prot_P40939 [extracellular] + 4.9017e-08 prot_Q08426 [extracellular] → 3(S)-hydroxy-(5Z,8Z)-tetradecadienoyl-CoA [mitochondria]. (No1), encoded by HADHA and EHHADH and ECHS1.
- 3(S)-hydroxy-(5Z,8Z)-tetradecadienoyl-CoA [mitochondria] + NAD+ [mitochondria] + 1.5288e-07 prot_P40939 [extracellular] + 1.5288e-07 prot_Q16836 [extracellular] + 1.5288e-07 prot_Q99714 [extracellular] → 3-oxo-cis,cis-5,8-tetradecadienoyl-CoA [mitochondria] + H+ [mitochondria] + NADH [mitochondria]. (No1), encoded by HSD17B10 and HADHA and HADH.
- 3-oxo-cis,cis-5,8-tetradecadienoyl-CoA [mitochondria] + CoA [mitochondria] + 1.8769e-05 prot_P40939 [extracellular] + 1.8769e-05 prot_P42765 [extracellular] + 1.8769e-05 prot_P55084 [extracellular] → acetyl-CoA [mitochondria] + cis,cis-3,6-dodecadienoyl-CoA [mitochondria]. (No1), encoded by HADHA and HADHB and ACAA2.
- cis,cis-3,6-dodecadienoyl-CoA + FAD → pmet_HMR_3288 in the mitochondria. (arm), encoded by ECH1 or ECI1 or ECI2.
- 5.6805e-08 prot_Q13011 [extracellular] + pmet_HMR_3288 [mitochondria] → FADH2 [mitochondria] + trans,cis-lauro-2,6-dienoyl-CoA [mitochondria]. (No1), encoded by ECH1.
- H2O [mitochondria] + trans,cis-lauro-2,6-dienoyl-CoA [mitochondria] + 4.9017e-08 prot_P30084 [extracellular] + 4.9017e-08 prot_P40939 [extracellular] + 4.9017e-08 prot_Q08426 [extracellular] → (3S)-3-hydroxydodec-cis-6-enoyl-CoA [mitochondria]. (No1), encoded by HADHA and EHHADH and ECHS1.
- (3S)-3-hydroxydodec-cis-6-enoyl-CoA [mitochondria] + NAD+ [mitochondria] + 1.5288e-07 prot_P40939 [extracellular] + 1.5288e-07 prot_Q16836 [extracellular] + 1.5288e-07 prot_Q99714 [extracellular] → 3-oxolaur-6-cis-enoyl-CoA [mitochondria] + H+ [mitochondria] + NADH [mitochondria]. (No1), encoded by HSD17B10 and HADHA and HADH.
- 3-oxolaur-6-cis-enoyl-CoA [mitochondria] + CoA [mitochondria] + 1.8769e-05 prot_P40939 [extracellular] + 1.8769e-05 prot_P42765 [extracellular] + 1.8769e-05 prot_P55084 [extracellular] → 4-cis-decenoyl-CoA [mitochondria] + acetyl-CoA [mitochondria]. (No1), encoded by HADHA and HADHB and ACAA2.
- 4-cis-decenoyl-CoA + FAD → pmet_HMR_3294 in the mitochondria. (arm), encoded by ACADVL or ACADM or ACAD9.
- 6.825e-06 prot_P49748 [extracellular] + pmet_HMR_3294 [mitochondria] → 2-trans-4-cis-decadienoyl-CoA [mitochondria] + FADH2 [mitochondria]. (No1), encoded by ACADVL.
- 2-trans-4-cis-decadienoyl-CoA + NAD+ → pmet_HMR_3296 in the mitochondria. (arm), encoded by DECR1 or DECR2.
- 6.4094e-05 prot_Q16698 [extracellular] + pmet_HMR_3296 [mitochondria] → H+ [mitochondria] + NADH [mitochondria] + trans-3-decenoyl-CoA [mitochondria]. (No1), encoded by DECR1.
- trans-3-decenoyl-CoA → pmet_HMR_3298_REV in the mitochondria. (reversible) (arm), encoded by ECI1 or ECI2.
- 1.0175e-05 prot_P42126 [extracellular] + pmet_HMR_3298_REV [mitochondria] → (2E)-decenoyl-CoA [mitochondria]. (reversible) (No1), encoded by ECI1.
- (2E)-decenoyl-CoA → pmet_HMR_3298 in the mitochondria. (arm), encoded by ECI1 or ECI2.
- 1.0175e-05 prot_P42126 [extracellular] + pmet_HMR_3298 [mitochondria] → trans-3-decenoyl-CoA [mitochondria]. (No1), encoded by ECI1.
- 1.0175e-05 prot_O75521 [extracellular] + pmet_HMR_3298 [mitochondria] → trans-3-decenoyl-CoA [mitochondria]. (No2), encoded by ECI2.
- 1.0175e-05 prot_O75521 [extracellular] + pmet_HMR_3298_REV [mitochondria] → (2E)-decenoyl-CoA [mitochondria]. (reversible) (No2), encoded by ECI2.
- 6.4094e-05 prot_Q9NUI1 [extracellular] + pmet_HMR_3296 [mitochondria] → H+ [mitochondria] + NADH [mitochondria] + trans-3-decenoyl-CoA [mitochondria]. (No2), encoded by DECR2.
- 1.4468e-05 prot_P11310 [extracellular] + pmet_HMR_3294 [mitochondria] → 2-trans-4-cis-decadienoyl-CoA [mitochondria] + FADH2 [mitochondria]. (No2), encoded by ACADM.
- 2.8637e-08 prot_Q9H845 [extracellular] + pmet_HMR_3294 [mitochondria] → 2-trans-4-cis-decadienoyl-CoA [mitochondria] + FADH2 [mitochondria]. (No3), encoded by ACAD9.
- 1.0175e-05 prot_P42126 [extracellular] + pmet_HMR_3288 [mitochondria] → FADH2 [mitochondria] + trans,cis-lauro-2,6-dienoyl-CoA [mitochondria]. (No2), encoded by ECI1.
- 1.0175e-05 prot_O75521 [extracellular] + pmet_HMR_3288 [mitochondria] → FADH2 [mitochondria] + trans,cis-lauro-2,6-dienoyl-CoA [mitochondria]. (No3), encoded by ECI2.
- 1.4468e-05 prot_P11310 [extracellular] + pmet_HMR_3284 [mitochondria] → FADH2 [mitochondria] + trans-2-cis,cis-5,8-tetradecatrienoyl-CoA [mitochondria]. (No2), encoded by ACADM.
- 2.8637e-08 prot_Q9H845 [extracellular] + pmet_HMR_3284 [mitochondria] → FADH2 [mitochondria] + trans-2-cis,cis-5,8-tetradecatrienoyl-CoA [mitochondria]. (No3), encoded by ACAD9.
- 1.4468e-05 prot_P11310 [extracellular] + pmet_HMR_3280 [mitochondria] → FADH2 [mitochondria] + trans,cis,cis-2,7,10-hexadecatrienoyl-CoA [mitochondria]. (No2), encoded by ACADM.
- 2.8637e-08 prot_Q9H845 [extracellular] + pmet_HMR_3280 [mitochondria] → FADH2 [mitochondria] + trans,cis,cis-2,7,10-hexadecatrienoyl-CoA [mitochondria]. (No3), encoded by ACAD9.
- 1.4468e-05 prot_P11310 [extracellular] + pmet_HMR_3275 [mitochondria] → FADH2 [mitochondria] + trans,cis,cis-2,9,12-octadecatrienoyl-CoA [mitochondria]. (No2), encoded by ACADM.
- 2.8637e-08 prot_Q9H845 [extracellular] + pmet_HMR_3275 [mitochondria] → FADH2 [mitochondria] + trans,cis,cis-2,9,12-octadecatrienoyl-CoA [mitochondria]. (No3), encoded by ACAD9.

Genes: ACADVL, ACADM, ACAD9, HADHA, EHHADH, ECHS1, HSD17B10, HADH, HADHB, ACAA2, ECH1, ECI1, ECI2, DECR1, DECR2